Inositol phosphate metabolism - Methanosarcina sp. 795
KEGG pathway metw00562
Organism: Methanosarcina sp. 795 (Prokaryotes > Archaea > Methanobacteriota > Methanosarcina)
Derived from the reference map by orthology, which does not show that the pathway is active here.
Only part of this genome's gene assignments is listed here.
Class: Metabolism > Carbohydrate metabolism

Reactions
  Glycerone phosphate => D-Glyceraldehyde 3-phosphate. D-Glyceraldehyde 3-phosphate <=> Glycerone phosphate (R01015, EC 5.3.1.1). Catalysed by triosephosphate isomerase (TIM): AAY43_02880.
